phytyl diphosphate biosynthesis in Ruminococcus sp. UBA1828 (metagenomic species pangenome msp_0921)
Subsystem of Gut microbiome atlas model msp_0921, a genome-scale metabolic model of Ruminococcus sp. UBA1828 (metagenomic species pangenome msp_0921). It holds 3 reactions.
The model file names no subsystems; reactions are grouped by the subsystem or pathway that their identifiers have in BiGG, VMH, KEGG or MetaCyc, so a group may be only a fragment of its pathway.

1. dihydrogeranylgeranyl-diphosphate:NADP+ oxidoreductase, EC 1.3.1.-
   NADPH + H+ + Geranylgeranyl diphosphate -> NADP + Dihydrogeranylgeranyl diphosphate  (cytosol)

2. tetrahydrogeranylgeranyl-diphosphate:NADP+ oxidoreductase, EC 1.3.1.-
   NADPH + H+ + Dihydrogeranylgeranyl diphosphate <-> NADP + Tetrahydrogeranylgeranyl diphosphate  (cytosol)

3. phytyl-diphosphate:NADP+ oxidoreductase, EC 1.3.1.-
   NADPH + H+ + Tetrahydrogeranylgeranyl diphosphate <-> NADP + Phytyl diphosphate  (cytosol)